908612.0 (lanl/friendlyNets): Streptomycin biosynthesis
Organism: Alistipes sp. HGB5
5 reactions and 10 genes.
The model file names no subsystems; reactions are grouped by the subsystem or pathway that their identifiers have in BiGG, VMH, KEGG or MetaCyc, so a group may be only a fragment of its pathway.

- Glucose-1-phosphate + TTP => PPi + dTDPglucose in the cytosol. dTTP:alpha-D-glucose-1-phosphate thymidylyltransferase (EC 2.7.7.24), encoded by EFR57199.1 or EFR58429.1.
- dTDPglucose => H2O + dTDP-4-oxo-6-deoxy-D-glucose in the cytosol. dTDPglucose 4,6-hydro-lyase (EC 4.2.1.46), encoded by EFR58449.1 or EFR57116.1 or EFR58735.1.
- dTDP-4-oxo-6-deoxy-D-glucose <=> dTDP-4-oxo-L-rhamnose in the cytosol. dTDP-4-dehydro-6-deoxy-D-glucose 3,5-epimerase (EC 5.1.3.13), encoded by EFR58431.1 or EFR57143.1.
- dTDP-rhamnose + NADP <=> NADPH + H+ + dTDP-4-oxo-L-rhamnose in the cytosol. dTDP-6-deoxy-L-mannose:NADP+ 4-oxidoreductase (EC 1.1.1.133), encoded by EFR57068.1 or EFR58394.1.
- Inositol 3-phosphate + H2O => Phosphate + L-Inositol in the cytosol. 1D-myo-Inositol 3-phosphate phosphohydrolase (EC 3.1.3.25), encoded by EFR56443.1.